A KEGG organism pathway
Organism: Calothrix sp. NIES-2098 (Prokaryotes > Bacteria > Cyanobacteriota > Calothrix)
Genes are placed on KEGG's reference pathway by orthology. The organism may not use every step.

[Reaction sequence 1]
(1) L-Aspartate => 4-Phospho-L-aspartate. ATP + L-Aspartate <=> ADP + 4-Phospho-L-aspartate (R00480, EC 2.7.2.4). Catalysed by aspartate kinase: NIES2098_10020.
(2) 4-Phospho-L-aspartate => L-Aspartate 4-semialdehyde. L-Aspartate 4-semialdehyde + Orthophosphate + NADP+ <=> 4-Phospho-L-aspartate + NADPH + H+ (R02291, EC 1.2.1.11). Catalysed by aspartate-semialdehyde dehydrogenase: NIES2098_58740.
(3) L-Aspartate 4-semialdehyde => (2S,4S)-4-Hydroxy-2,3,4,5-tetrahydrodipicolinate. L-Aspartate 4-semialdehyde + Pyruvate <=> (2S,4S)-4-Hydroxy-2,3,4,5-tetrahydrodipicolinate + H2O (R10147, EC 4.3.3.7). Catalysed by 4-hydroxy-tetrahydrodipicolinate synthase: NIES2098_58730.
(4) (2S,4S)-4-Hydroxy-2,3,4,5-tetrahydrodipicolinate => 2,3,4,5-Tetrahydrodipicolinate. 2,3,4,5-Tetrahydrodipicolinate + NAD+ + H2O <=> (2S,4S)-4-Hydroxy-2,3,4,5-tetrahydrodipicolinate + NADH + H+ (R04198, EC 1.17.1.8). Catalysed by 4-hydroxy-tetrahydrodipicolinate reductase: NIES2098_52360. Alternatively: 2,3,4,5-Tetrahydrodipicolinate + NADP+ + H2O <=> (2S,4S)-4-Hydroxy-2,3,4,5-tetrahydrodipicolinate + NADPH + H+ (R04199, EC 1.17.1.8). Catalysed by 4-hydroxy-tetrahydrodipicolinate reductase: NIES2098_52360.
(5) 2,3,4,5-Tetrahydrodipicolinate => LL-2,6-Diaminoheptanedioate. LL-2,6-Diaminoheptanedioate + 2-Oxoglutarate <=> 2,3,4,5-Tetrahydrodipicolinate + L-Glutamate + H2O (R07613, EC 2.6.1.83). Catalysed by LL-diaminopimelate aminotransferase: NIES2098_04710, NIES2098_46350, NIES2098_70090.
(6) LL-2,6-Diaminoheptanedioate <=> meso-2,6-Diaminoheptanedioate (R02735, EC 5.1.1.7). Catalysed by diaminopimelate epimerase: NIES2098_70660.
(7) meso-2,6-Diaminoheptanedioate => L-Lysine. meso-2,6-Diaminoheptanedioate <=> L-Lysine + CO2 (R00451, EC 4.1.1.20). Catalysed by diaminopimelate decarboxylase: NIES2098_06430, NIES2098_18720.

[Reaction sequence 2]
(1) Glycerone phosphate <=> D-Glyceraldehyde 3-phosphate. D-Glyceraldehyde 3-phosphate <=> Glycerone phosphate (R01015, EC 5.3.1.1). Catalysed by triosephosphate isomerase (TIM): NIES2098_63980.
(2) D-Glyceraldehyde 3-phosphate <=> 3-Phospho-D-glyceroyl phosphate. D-Glyceraldehyde 3-phosphate + Orthophosphate + NAD+ <=> 3-Phospho-D-glyceroyl phosphate + NADH + H+ (R01061, EC 1.2.1.12, 1.2.1.59). Catalysed by glyceraldehyde 3-phosphate dehydrogenase (phosphorylating): NIES2098_13360; glyceraldehyde-3-phosphate dehydrogenase (NAD(P)+) (phosphorylating): NIES2098_35430. Alternatively: D-Glyceraldehyde 3-phosphate + Orthophosphate + NADP+ <=> 3-Phospho-D-glyceroyl phosphate + NADPH + H+ (R01063, EC 1.2.1.59). Catalysed by glyceraldehyde-3-phosphate dehydrogenase (NAD(P)+) (phosphorylating): NIES2098_35430.
(3) 3-Phospho-D-glyceroyl phosphate <=> 3-Phospho-D-glycerate. ATP + 3-Phospho-D-glycerate <=> ADP + 3-Phospho-D-glyceroyl phosphate (R01512, EC 2.7.2.3). Catalysed by phosphoglycerate kinase: pgk (NIES2098_70710).
(4) 3-Phospho-D-glycerate <=> 2-Phospho-D-glycerate. 2-Phospho-D-glycerate <=> 3-Phospho-D-glycerate (R01518, EC 5.4.2.12). Catalysed by 2,3-bisphosphoglycerate-independent phosphoglycerate mutase: NIES2098_04360.
(5) 2-Phospho-D-glycerate <=> Phosphoenolpyruvate. 2-Phospho-D-glycerate <=> Phosphoenolpyruvate + H2O (R00658, EC 4.2.1.11). Catalysed by enolase 1/2/3: NIES2098_60350.
(6) Phosphoenolpyruvate => Pyruvate. ATP + Pyruvate <=> ADP + Phosphoenolpyruvate (R00200, EC 2.7.1.40). Catalysed by pyruvate kinase: NIES2098_13370, pykF4 (NIES2098_45570), NIES2098_54060.

[Reaction sequence 3]
(1) Chorismate => Anthranilate. Chorismate + Ammonia <=> Anthranilate + Pyruvate + H2O (R00985, EC 4.1.3.27). Catalysed by anthranilate synthase component I: NIES2098_65190; anthranilate synthase component II: NIES2098_49350. Alternatively: Chorismate + L-Glutamine <=> Anthranilate + Pyruvate + L-Glutamate (R00986, EC 4.1.3.27). Catalysed by anthranilate synthase component I: NIES2098_65190; anthranilate synthase component II: NIES2098_49350.
(2) Anthranilate => N-(5-Phospho-D-ribosyl)anthranilate. N-(5-Phospho-D-ribosyl)anthranilate + Diphosphate <=> Anthranilate + 5-Phospho-alpha-D-ribose 1-diphosphate (R01073, EC 2.4.2.18). Catalysed by anthranilate phosphoribosyltransferase: trpD (NIES2098_18480).
(3) N-(5-Phospho-D-ribosyl)anthranilate <=> 1-(2-Carboxyphenylamino)-1-deoxy-D-ribulose 5-phosphate (R03509, EC 5.3.1.24). Catalysed by phosphoribosylanthranilate isomerase: NIES2098_27770.
(4) 1-(2-Carboxyphenylamino)-1-deoxy-D-ribulose 5-phosphate => Indoleglycerol phosphate. 1-(2-Carboxyphenylamino)-1-deoxy-D-ribulose 5-phosphate <=> Indoleglycerol phosphate + CO2 + H2O (R03508, EC 4.1.1.48). Catalysed by indole-3-glycerol phosphate synthase: trpC (NIES2098_12150).
(5) Indoleglycerol phosphate => L-Tryptophan. L-Serine + Indoleglycerol phosphate <=> L-Tryptophan + D-Glyceraldehyde 3-phosphate + H2O (R02722, EC 4.2.1.20). Catalysed by tryptophan synthase alpha chain: NIES2098_37170; tryptophan synthase beta chain: trpB (NIES2098_03370).

[Reaction sequence 4]
(1) L-Aspartate => 4-Phospho-L-aspartate. Reaction R00480 (NIES2098_10020), as in step 1 of reaction sequence 1.
(2) 4-Phospho-L-aspartate => L-Aspartate 4-semialdehyde. Reaction R02291 (NIES2098_58740), as in step 2 of reaction sequence 1.
(3) L-Aspartate 4-semialdehyde => L-Homoserine. L-Homoserine + NAD+ <=> L-Aspartate 4-semialdehyde + NADH + H+ (R01773, EC 1.1.1.3). Catalysed by homoserine dehydrogenase: NIES2098_36530. Alternatively: L-Homoserine + NADP+ <=> L-Aspartate 4-semialdehyde + NADPH + H+ (R01775, EC 1.1.1.3). Catalysed by homoserine dehydrogenase: NIES2098_36530.
(4) L-Homoserine => O-Phospho-L-homoserine. ATP + L-Homoserine <=> ADP + O-Phospho-L-homoserine (R01771, EC 2.7.1.39). Catalysed by homoserine kinase: NIES2098_65020.
(5) O-Phospho-L-homoserine => L-Threonine. O-Phospho-L-homoserine + H2O <=> L-Threonine + Orthophosphate (R01466, EC 4.2.3.1). Catalysed by threonine synthase: NIES2098_47900, NIES2098_70700.

[Reaction sequence 5]
(1) L-Glutamate => N-Acetyl-L-glutamate. Acetyl-CoA + L-Glutamate <=> CoA + N-Acetyl-L-glutamate (R00259, EC 2.3.1.1). Catalysed by amino-acid N-acetyltransferase: NIES2098_44990; glutamate N-acetyltransferase / amino-acid N-acetyltransferase: NIES2098_70880.
(2) N-Acetyl-L-glutamate => N-Acetyl-L-glutamate 5-phosphate. ATP + N-Acetyl-L-glutamate <=> ADP + N-Acetyl-L-glutamate 5-phosphate (R02649, EC 2.7.2.8). Catalysed by acetylglutamate kinase: NIES2098_56280.
(3) N-Acetyl-L-glutamate 5-phosphate => N-Acetyl-L-glutamate 5-semialdehyde. N-Acetyl-L-glutamate 5-semialdehyde + Orthophosphate + NADP+ <=> N-Acetyl-L-glutamate 5-phosphate + NADPH + H+ (R03443, EC 1.2.1.38). Catalysed by N-acetyl-gamma-glutamyl-phosphate reductase: NIES2098_60360.
(4) N-Acetyl-L-glutamate 5-semialdehyde => N-Acetylornithine. N-Acetylornithine + 2-Oxoglutarate <=> N-Acetyl-L-glutamate 5-semialdehyde + L-Glutamate (R02283, EC 2.6.1.11). Catalysed by acetylornithine/N-succinyldiaminopimelate aminotransferase: NIES2098_15390.
(5) N-Acetylornithine => L-Ornithine. N-Acetylornithine + L-Glutamate <=> L-Ornithine + N-Acetyl-L-glutamate (R02282, EC 2.3.1.35). Catalysed by glutamate N-acetyltransferase / amino-acid N-acetyltransferase: NIES2098_70880.

[Reaction sequence 6]
(1) D-Fructose 6-phosphate + D-Glyceraldehyde 3-phosphate <=> D-Erythrose 4-phosphate + D-Xylulose 5-phosphate (R01067, EC 2.2.1.1). Catalysed by transketolase: NIES2098_27050, NIES2098_36640.
(2) D-Erythrose 4-phosphate + D-Fructose 6-phosphate <=> Sedoheptulose 7-phosphate + D-Glyceraldehyde 3-phosphate. Sedoheptulose 7-phosphate + D-Glyceraldehyde 3-phosphate <=> D-Erythrose 4-phosphate + D-Fructose 6-phosphate (R08575, EC 2.2.1.2). Catalysed by transaldolase: NIES2098_13380, NIES2098_44240, NIES2098_59370.
(3) Sedoheptulose 7-phosphate + D-Glyceraldehyde 3-phosphate <=> D-Ribose 5-phosphate + D-Xylulose 5-phosphate (R01641, EC 2.2.1.1). Catalysed by transketolase: NIES2098_27050, NIES2098_36640.
(4) D-Xylulose 5-phosphate <=> D-Ribulose 5-phosphate. D-Ribulose 5-phosphate <=> D-Xylulose 5-phosphate (R01529, EC 5.1.3.1). Catalysed by ribulose-phosphate 3-epimerase: NIES2098_68710.
(5) D-Ribulose 5-phosphate <=> D-Ribose 5-phosphate. D-Ribose 5-phosphate <=> D-Ribulose 5-phosphate (R01056, EC 5.3.1.6). Catalysed by ribose 5-phosphate isomerase A: NIES2098_70040.

[Reaction sequence 7]
(1) Oxaloacetate + Acetyl-CoA => Citrate. Citrate + CoA <=> Acetyl-CoA + H2O + Oxaloacetate (R00351, EC 2.3.3.1). Catalysed by citrate synthase: NIES2098_45150.
(2) Citrate => Isocitrate. Citrate <=> cis-Aconitate + H2O (R01325, EC 4.2.1.3). Catalysed by aconitate hydratase 2 / 2-methylisocitrate dehydratase: NIES2098_46890. Then: Isocitrate <=> cis-Aconitate + H2O (R01900, EC 4.2.1.3). Catalysed by aconitate hydratase 2 / 2-methylisocitrate dehydratase: NIES2098_46890. Alternatively: Citrate <=> Isocitrate (R01324, EC 4.2.1.3). Catalysed by aconitate hydratase 2 / 2-methylisocitrate dehydratase: NIES2098_46890.
(3) Isocitrate => 2-Oxoglutarate. Isocitrate + NADP+ <=> Oxalosuccinate + NADPH + H+ (R01899, EC 1.1.1.42). Catalysed by isocitrate dehydrogenase: icd (NIES2098_42360). Then: Oxalosuccinate <=> 2-Oxoglutarate + CO2 (R00268, EC 1.1.1.42). Catalysed by isocitrate dehydrogenase: icd. Alternatively: Isocitrate + NADP+ <=> 2-Oxoglutarate + CO2 + NADPH + H+ (R00267, EC 1.1.1.42). Catalysed by isocitrate dehydrogenase: icd.

[Reaction sequence 8]
(1) L-Glutamate => L-Glutamyl 5-phosphate. ATP + L-Glutamate <=> ADP + L-Glutamyl 5-phosphate (R00239, EC 2.7.2.11). Catalysed by glutamate 5-kinase: NIES2098_70790.
(2) L-Glutamyl 5-phosphate => L-Glutamate 5-semialdehyde. L-Glutamate 5-semialdehyde + Orthophosphate + NADP+ <=> L-Glutamyl 5-phosphate + NADPH + H+ (R03313, EC 1.2.1.41). Catalysed by glutamate-5-semialdehyde dehydrogenase: NIES2098_27870, NIES2098_51190.
(3) L-Glutamate 5-semialdehyde => (S)-1-Pyrroline-5-carboxylate. L-Glutamate 5-semialdehyde <=> (S)-1-Pyrroline-5-carboxylate + H2O (R03314). Non-enzymatic.
(4) (S)-1-Pyrroline-5-carboxylate => L-Proline. L-Proline + NADP+ <=> (S)-1-Pyrroline-5-carboxylate + NADPH + H+ (R01251, EC 1.5.1.2). Catalysed by pyrroline-5-carboxylate reductase: NIES2098_11970.

[Reaction sequence 9]
(1) Carbamoyl phosphate + L-Ornithine => L-Citrulline. Carbamoyl phosphate + L-Ornithine <=> Orthophosphate + L-Citrulline (R01398, EC 2.1.3.3). Catalysed by ornithine carbamoyltransferase: NIES2098_18940.
(2) L-Citrulline + L-Aspartate => N-(L-Arginino)succinate. ATP + L-Citrulline + L-Aspartate <=> AMP + Diphosphate + N-(L-Arginino)succinate (R01954, EC 6.3.4.5). Catalysed by argininosuccinate synthase: NIES2098_39530.
(3) N-(L-Arginino)succinate => L-Arginine + Fumarate. N-(L-Arginino)succinate <=> Fumarate + L-Arginine (R01086, EC 4.3.2.1). Catalysed by argininosuccinate lyase: NIES2098_22500.

[Reaction sequence 10]
(1) L-Serine => O-Acetyl-L-serine. L-Serine + Acetyl-CoA <=> O-Acetyl-L-serine + CoA (R00586, EC 2.3.1.30). Catalysed by serine O-acetyltransferase: NIES2098_05990, NIES2098_35630, NIES2098_59330.
(2) O-Acetyl-L-serine + Hydrogen sulfide => L-Cysteine. O-Acetyl-L-serine + Hydrogen sulfide <=> L-Cysteine + Acetate (R00897, EC 2.5.1.47). Catalysed by cysteine synthase: NIES2098_06010, NIES2098_14810, NIES2098_66880, NIES2098_69620.

[Reaction sequence 11 (genes listed for only part of it)]
(1) Pyruvate => (S)-2-Acetolactate. (S)-2-Acetolactate + CO2 <=> 2 Pyruvate (R00226, EC 2.2.1.6). Catalysed by acetolactate synthase I/II/III large subunit: NIES2098_29510, NIES2098_44760, NIES2098_66990; acetolactate synthase I/III small subunit: NIES2098_46670.
(2) (S)-2-Acetolactate <=> 3-Hydroxy-3-methyl-2-oxobutanoic acid (R05071, EC 1.1.1.86). Catalysed by ketol-acid reductoisomerase: NIES2098_56870.
(3) 3-Hydroxy-3-methyl-2-oxobutanoic acid => (R)-2,3-Dihydroxy-3-methylbutanoate. (R)-2,3-Dihydroxy-3-methylbutanoate + NADP+ <=> 3-Hydroxy-3-methyl-2-oxobutanoic acid + NADPH + H+ (R04440, EC 1.1.1.86). Catalysed by ketol-acid reductoisomerase: NIES2098_56870.
* Alternative to steps 2-3: (S)-2-Acetolactate => (R)-2,3-Dihydroxy-3-methylbutanoate. (R)-2,3-Dihydroxy-3-methylbutanoate + NADP+ <=> (S)-2-Acetolactate + NADPH + H+ (R04439, EC 1.1.1.86). Catalysed by ketol-acid reductoisomerase: NIES2098_56870.
(4) (R)-2,3-Dihydroxy-3-methylbutanoate => 3-Methyl-2-oxobutanoic acid. (R)-2,3-Dihydroxy-3-methylbutanoate <=> 3-Methyl-2-oxobutanoic acid + H2O (R04441, EC 4.2.1.9). Catalysed by dihydroxy-acid dehydratase: NIES2098_08760, NIES2098_33560.
(5) 3-Methyl-2-oxobutanoic acid <=> L-Valine. Reaction R01214. No gene is listed for this step.
(6) New starting compound: 2-Oxobutanoate => (S)-2-Aceto-2-hydroxybutanoate. Pyruvate + 2-Oxobutanoate <=> (S)-2-Aceto-2-hydroxybutanoate + CO2 (R08648, EC 2.2.1.6). Catalysed by acetolactate synthase I/II/III large subunit: NIES2098_29510, NIES2098_44760, NIES2098_66990; acetolactate synthase I/III small subunit: NIES2098_46670.
(7) (S)-2-Aceto-2-hydroxybutanoate <=> (R)-3-Hydroxy-3-methyl-2-oxopentanoate (R05069, EC 1.1.1.86). Catalysed by ketol-acid reductoisomerase: NIES2098_56870.
(8) (R)-3-Hydroxy-3-methyl-2-oxopentanoate => (R)-2,3-Dihydroxy-3-methylpentanoate. (R)-2,3-Dihydroxy-3-methylpentanoate + NADP+ <=> (R)-3-Hydroxy-3-methyl-2-oxopentanoate + NADPH + H+ (R05068, EC 1.1.1.86). Catalysed by ketol-acid reductoisomerase: NIES2098_56870.
(9) (R)-2,3-Dihydroxy-3-methylpentanoate => (S)-3-Methyl-2-oxopentanoic acid. (R)-2,3-Dihydroxy-3-methylpentanoate <=> (S)-3-Methyl-2-oxopentanoic acid + H2O (R05070, EC 4.2.1.9). Catalysed by dihydroxy-acid dehydratase: NIES2098_08760, NIES2098_33560.
(10) (S)-3-Methyl-2-oxopentanoic acid <=> L-Isoleucine. Reaction R02199. No gene is listed for this step.

[Reaction sequence 12 (genes listed for only part of it)]
(1) 5-Phospho-alpha-D-ribose 1-diphosphate => 1-(5-Phospho-D-ribosyl)-ATP. 1-(5-Phospho-D-ribosyl)-ATP + Diphosphate <=> ATP + 5-Phospho-alpha-D-ribose 1-diphosphate (R01071, EC 2.4.2.17). Catalysed by ATP phosphoribosyltransferase: NIES2098_09060; ATP phosphoribosyltransferase regulatory subunit: NIES2098_12280.
(2) 1-(5-Phospho-D-ribosyl)-ATP => Phosphoribosyl-AMP. 1-(5-Phospho-D-ribosyl)-ATP + H2O <=> Phosphoribosyl-AMP + Diphosphate (R04035, EC 3.6.1.31). Catalysed by phosphoribosyl-AMP cyclohydrolase / phosphoribosyl-ATP pyrophosphohydrolase: NIES2098_01580.
(3) Phosphoribosyl-AMP => 5-(5-Phospho-D-ribosylaminoformimino)-1-(5-phosphoribosyl)-imidazole-4-carboxamide. Phosphoribosyl-AMP + H2O <=> 5-(5-Phospho-D-ribosylaminoformimino)-1-(5-phosphoribosyl)-imidazole-4-carboxamide (R04037, EC 3.5.4.19). Catalysed by phosphoribosyl-AMP cyclohydrolase / phosphoribosyl-ATP pyrophosphohydrolase: NIES2098_01580.
(4) 5-(5-Phospho-D-ribosylaminoformimino)-1-(5-phosphoribosyl)-imidazole-4-carboxamide <=> N-(5'-Phospho-D-1'-ribulosylformimino)-5-amino-1-(5''-phospho-D-ribosyl)-4-imidazolecarboxamide (R04640, EC 5.3.1.16). Catalysed by phosphoribosylformimino-5-aminoimidazole carboxamide ribotide isomerase: NIES2098_55530.
(5) N-(5'-Phospho-D-1'-ribulosylformimino)-5-amino-1-(5''-phospho-D-ribosyl)-4-imidazolecarboxamide => D-erythro-1-(Imidazol-4-yl)glycerol 3-phosphate. N-(5'-Phospho-D-1'-ribulosylformimino)-5-amino-1-(5''-phospho-D-ribosyl)-4-imidazolecarboxamide + L-Glutamine <=> D-erythro-1-(Imidazol-4-yl)glycerol 3-phosphate + 1-(5'-Phosphoribosyl)-5-amino-4-imidazolecarboxamide + L-Glutamate (R04558, EC 4.3.2.10). Catalysed by imidazole glycerol-phosphate synthase subunit HisF: NIES2098_67760; imidazole glycerol-phosphate synthase subunit HisH: hisH (NIES2098_14400).
(6) D-erythro-1-(Imidazol-4-yl)glycerol 3-phosphate => 3-(Imidazol-4-yl)-2-oxopropyl phosphate. D-erythro-1-(Imidazol-4-yl)glycerol 3-phosphate <=> 3-(Imidazol-4-yl)-2-oxopropyl phosphate + H2O (R03457, EC 4.2.1.19). Catalysed by imidazoleglycerol-phosphate dehydratase: NIES2098_64040.
(7) 3-(Imidazol-4-yl)-2-oxopropyl phosphate => L-Histidinol phosphate. L-Histidinol phosphate + 2-Oxoglutarate <=> 3-(Imidazol-4-yl)-2-oxopropyl phosphate + L-Glutamate (R03243, EC 2.6.1.9). Catalysed by histidinol-phosphate aminotransferase: NIES2098_05810, NIES2098_61960.
(8) L-Histidinol phosphate => L-Histidinol. Reaction R03013. No gene is listed for this step.
(9) L-Histidinol => L-Histidinal. L-Histidinol + NAD+ <=> L-Histidinal + NADH + H+ (R03012, EC 1.1.1.23). Catalysed by histidinol dehydrogenase: NIES2098_03160, hisD (NIES2098_36170).
(10) L-Histidinal => L-Histidine. L-Histidinal + H2O + NAD+ <=> L-Histidine + NADH + H+ (R01163, EC 1.1.1.23). Catalysed by histidinol dehydrogenase: NIES2098_03160, hisD.

[Reaction sequence 13 (genes listed for only part of it)]
(1) L-Aspartate => 4-Phospho-L-aspartate. Reaction R00480 (NIES2098_10020), as in step 1 of reaction sequence 1.
(2) 4-Phospho-L-aspartate => L-Aspartate 4-semialdehyde. Reaction R02291 (NIES2098_58740), as in step 2 of reaction sequence 1.
(3) L-Aspartate 4-semialdehyde => L-Homoserine. Reaction R01773 (NIES2098_36530), as in step 3 of reaction sequence 4. Alternatively: Reaction R01775 (NIES2098_36530), as in step 3 of reaction sequence 4.
(4) L-Homoserine => O-Succinyl-L-homoserine. Succinyl-CoA + L-Homoserine <=> CoA + O-Succinyl-L-homoserine (R01777, EC 2.3.1.46). Catalysed by homoserine O-acetyltransferase/O-succinyltransferase: NIES2098_19860.
(5) O-Succinyl-L-homoserine => L-Cystathionine. Reaction R03260. No gene is listed for this step.
(6) From the product of step 3: L-Homoserine => O-Phospho-L-homoserine. Reaction R01771 (NIES2098_65020), as in step 4 of reaction sequence 4.
(7) O-Phospho-L-homoserine => L-Cystathionine. Reaction R13363. No gene is listed for this step.
(8) L-Cystathionine => L-Homocysteine. Reaction R01286. No gene is listed for this step.
(9) L-Homocysteine => L-Methionine. 5-Methyltetrahydrofolate + L-Homocysteine <=> Tetrahydrofolate + L-Methionine (R00946, EC 2.1.1.13). Catalysed by 5-methyltetrahydrofolate--homocysteine methyltransferase: NIES2098_54430.

[Reaction sequence 14 (genes listed for only part of it)]
(1) Phosphoenolpyruvate + D-Erythrose 4-phosphate => 2-Dehydro-3-deoxy-D-arabino-heptonate 7-phosphate. Phosphoenolpyruvate + D-Erythrose 4-phosphate + H2O <=> 2-Dehydro-3-deoxy-D-arabino-heptonate 7-phosphate + Orthophosphate (R01826, EC 2.5.1.54). Catalysed by 3-deoxy-7-phosphoheptulonate synthase: NIES2098_19000; 3-deoxy-7-phosphoheptulonate synthase: NIES2098_00740, ccmA (NIES2098_19080).
(2) 2-Dehydro-3-deoxy-D-arabino-heptonate 7-phosphate => 3-Dehydroquinate. 2-Dehydro-3-deoxy-D-arabino-heptonate 7-phosphate <=> 3-Dehydroquinate + Orthophosphate (R03083, EC 4.2.3.4). Catalysed by 3-dehydroquinate synthase: NIES2098_37690, NIES2098_71070.
(3) 3-Dehydroquinate => 3-Dehydroshikimate. 3-Dehydroquinate <=> 3-Dehydroshikimate + H2O (R03084, EC 4.2.1.10). Catalysed by 3-dehydroquinate dehydratase II: NIES2098_70490.
(4) 3-Dehydroshikimate => Shikimate. Reaction R02413. No gene is listed for this step.
(5) Shikimate => Shikimate 3-phosphate. ATP + Shikimate <=> ADP + Shikimate 3-phosphate (R02412, EC 2.7.1.71). Catalysed by shikimate kinase: NIES2098_56300.
(6) Shikimate 3-phosphate => 5-O-(1-Carboxyvinyl)-3-phosphoshikimate. Phosphoenolpyruvate + Shikimate 3-phosphate <=> Orthophosphate + 5-O-(1-Carboxyvinyl)-3-phosphoshikimate (R03460, EC 2.5.1.19). Catalysed by 3-phosphoshikimate 1-carboxyvinyltransferase: NIES2098_39860.
(7) 5-O-(1-Carboxyvinyl)-3-phosphoshikimate => Chorismate. 5-O-(1-Carboxyvinyl)-3-phosphoshikimate <=> Chorismate + Orthophosphate (R01714, EC 4.2.3.5). Catalysed by chorismate synthase: NIES2098_09620.

[Reaction sequence 15]
(1) Chorismate <=> Prephenate (R01715, EC 5.4.99.5). Catalysed by chorismate mutase: NIES2098_11800.
(2) Prephenate => Phenylpyruvate. Prephenate <=> Phenylpyruvate + H2O + CO2 (R01373, EC 4.2.1.51). Catalysed by prephenate dehydratase: NIES2098_46420.
(3) Phenylpyruvate => L-Phenylalanine. L-Phenylalanine + 2-Oxoglutarate <=> Phenylpyruvate + L-Glutamate (R00694, EC 2.6.1.1, 2.6.1.9). Catalysed by aspartate aminotransferase: NIES2098_16040; histidinol-phosphate aminotransferase: NIES2098_05810, NIES2098_61960.

[Reaction sequence 16 (genes listed for only part of it)]
(1) Pyruvate => (R)-2-Methylmalate. Reaction R07399. No gene is listed for this step.
(2) (R)-2-Methylmalate => 2-Methylmaleate. (R)-2-Methylmalate <=> 2-Methylmaleate + H2O (R03896, EC 4.2.1.35). Catalysed by 3-isopropylmalate/(R)-2-methylmalate dehydratase large subunit: NIES2098_07530; 3-isopropylmalate/(R)-2-methylmalate dehydratase small subunit: NIES2098_07540.
(3) 2-Methylmaleate => D-erythro-3-Methylmalate. 2-Methylmaleate + H2O <=> D-erythro-3-Methylmalate (R03898, EC 4.2.1.35). Catalysed by 3-isopropylmalate/(R)-2-methylmalate dehydratase large subunit: NIES2098_07530; 3-isopropylmalate/(R)-2-methylmalate dehydratase small subunit: NIES2098_07540.
(4) D-erythro-3-Methylmalate => 2-Oxobutanoate. 2-Oxobutanoate + CO2 + NADH + H+ <=> D-erythro-3-Methylmalate + NAD+ (R00994, EC 1.1.1.85). Catalysed by 3-isopropylmalate dehydrogenase: NIES2098_13500.

[Reaction sequence 17 (genes listed for only part of it)]
(1) 3-Phospho-D-glycerate <=> 3-Phosphonooxypyruvate. 3-Phospho-D-glycerate + NAD+ <=> 3-Phosphonooxypyruvate + NADH + H+ (R01513, EC 1.1.1.95). Catalysed by D-3-phosphoglycerate dehydrogenase / 2-oxoglutarate reductase: NIES2098_63510.
(2) 3-Phosphonooxypyruvate <=> O-Phospho-L-serine. O-Phospho-L-serine + 2-Oxoglutarate <=> 3-Phosphonooxypyruvate + L-Glutamate (R04173, EC 2.6.1.52). Catalysed by phosphoserine aminotransferase: NIES2098_25200.
(3) O-Phospho-L-serine => L-Serine. Reaction R00582. No gene is listed for this step.

[Reaction sequence 18 (genes listed for only part of it)]
(1) D-Ribulose 5-phosphate + Formaldehyde <=> D-arabino-Hex-3-ulose 6-phosphate. Reaction R05338. No gene is listed for this step.
(2) D-arabino-Hex-3-ulose 6-phosphate <=> D-Fructose 6-phosphate. Reaction R05339. No gene is listed for this step.
(3) D-Fructose 6-phosphate <=> D-Fructose 1,6-bisphosphate. ATP + D-Fructose 6-phosphate <=> ADP + D-Fructose 1,6-bisphosphate (R00756, EC 2.7.1.11). Catalysed by ATP-dependent phosphofructokinase / diphosphate-dependent phosphofructokinase: NIES2098_05220, NIES2098_54180.
(4) D-Fructose 1,6-bisphosphate <=> D-Glyceraldehyde 3-phosphate. D-Fructose 1,6-bisphosphate <=> Glycerone phosphate + D-Glyceraldehyde 3-phosphate (R01068, EC 4.1.2.13). Catalysed by fructose-bisphosphate aldolase, class II: NIES2098_36190; fructose-bisphosphate aldolase, class I: NIES2098_65970.

[Further reactions]
* N-Succinyl-2-L-amino-6-oxoheptanedioate => N-Succinyl-LL-2,6-diaminoheptanedioate. N-Succinyl-LL-2,6-diaminoheptanedioate + 2-Oxoglutarate <=> N-Succinyl-2-L-amino-6-oxoheptanedioate + L-Glutamate (R04475, EC 2.6.1.17). Catalysed by acetylornithine/N-succinyldiaminopimelate aminotransferase: NIES2098_15390.
* L-Threonine => 2-Oxobutanoate. L-Threonine <=> 2-Oxobutanoate + Ammonia (R00996, EC 4.3.1.19). Catalysed by threonine dehydratase: NIES2098_45810.
* L-Methionine => S-Adenosyl-L-methionine. Orthophosphate + Diphosphate + S-Adenosyl-L-methionine <=> ATP + L-Methionine + H2O (R00177, EC 2.5.1.6). Catalysed by S-adenosylmethionine synthetase: NIES2098_36490, NIES2098_45650.
* 3-(4-Hydroxyphenyl)pyruvate => L-Tyrosine. L-Tyrosine + 2-Oxoglutarate <=> 3-(4-Hydroxyphenyl)pyruvate + L-Glutamate (R00734, EC 2.6.1.1, 2.6.1.9). Catalysed by aspartate aminotransferase: NIES2098_16040; histidinol-phosphate aminotransferase: NIES2098_05810, NIES2098_61960.
* L-Arogenate => L-Phenylalanine. L-Arogenate <=> L-Phenylalanine + H2O + CO2 (R00691, EC 4.2.1.51). Catalysed by prephenate dehydratase: NIES2098_46420.
* D-Ribose 5-phosphate => 5-Phospho-alpha-D-ribose 1-diphosphate. ATP + D-Ribose 5-phosphate <=> AMP + 5-Phospho-alpha-D-ribose 1-diphosphate (R01049, EC 2.7.6.1). Catalysed by ribose-phosphate pyrophosphokinase: NIES2098_25590, NIES2098_45750.
* 3-Methyl-2-oxobutanoic acid => alpha-Isopropylmalate. alpha-Isopropylmalate + CoA <=> Acetyl-CoA + 3-Methyl-2-oxobutanoic acid + H2O (R01213, EC 2.3.3.13). Catalysed by 2-isopropylmalate synthase: NIES2098_50970, NIES2098_65750.
* alpha-Isopropylmalate => (2R,3S)-3-Isopropylmalate. (2R,3S)-3-Isopropylmalate <=> alpha-Isopropylmalate (R10170, EC 4.2.1.33). Catalysed by 3-isopropylmalate/(R)-2-methylmalate dehydratase large subunit: NIES2098_07530; 3-isopropylmalate/(R)-2-methylmalate dehydratase small subunit: NIES2098_07540.
* (2R,3S)-3-Isopropylmalate => 4-Methyl-2-oxopentanoate. (2R,3S)-3-Isopropylmalate + NAD+ <=> 4-Methyl-2-oxopentanoate + CO2 + NADH + H+ (R10052, EC 1.1.1.85). Catalysed by 3-isopropylmalate dehydrogenase: NIES2098_13500.
* L-Aspartate <=> Oxaloacetate. L-Aspartate + 2-Oxoglutarate <=> Oxaloacetate + L-Glutamate (R00355, EC 2.6.1.1). Catalysed by aspartate aminotransferase: NIES2098_16040.
* L-Aspartate => L-Asparagine. ATP + L-Aspartate + L-Glutamine + H2O <=> AMP + Diphosphate + L-Asparagine + L-Glutamate (R00578, EC 6.3.5.4). Catalysed by asparagine synthase (glutamine-hydrolysing): NIES2098_18710, NIES2098_18750.
* L-Glutamate => L-Glutamine. ATP + L-Glutamate + Ammonia <=> ADP + Orthophosphate + L-Glutamine (R00253, EC 6.3.1.2). Catalysed by glutamine synthetase: NIES2098_08370, NIES2098_44230.
* L-Threonine <=> Glycine. L-Threonine <=> Glycine + Acetaldehyde (R00751, EC 4.1.2.48). Catalysed by threonine aldolase: NIES2098_22130.
* Glycine <=> L-Serine. 5,10-Methylenetetrahydrofolate + Glycine + H2O <=> Tetrahydrofolate + L-Serine (R00945, EC 2.1.2.1). Catalysed by glycine hydroxymethyltransferase: NIES2098_39620.
* L-Serine => Pyruvate. L-Serine <=> Pyruvate + Ammonia (R00220, EC 4.3.1.19). Catalysed by threonine dehydratase: NIES2098_45810.
* (S)-1-Pyrroline-5-carboxylate => L-Proline. L-Proline + NAD+ <=> (S)-1-Pyrroline-5-carboxylate + NADH + H+ (R01248, EC 1.5.1.2). Catalysed by pyrroline-5-carboxylate reductase: NIES2098_11970.
* O-Phospho-L-serine => L-Cysteine. O-Phospho-L-serine + Hydrogen sulfide <=> L-Cysteine + Orthophosphate (R07274, EC 2.5.1.47). Catalysed by cysteine synthase: NIES2098_06010, NIES2098_14810, NIES2098_66880, NIES2098_69620.
* L-Histidinol => L-Histidine. L-Histidinol + 2 NAD+ + H2O <=> L-Histidine + 2 NADH + 2 H+ (R01158, EC 1.1.1.23). Catalysed by histidinol dehydrogenase: NIES2098_03160, hisD.

The pathway described above: Biosynthesis of amino acids - Calothrix sp. NIES-2098
KEGG pathway caln01230
Class: Pathway map

[Modules complete in this genome]
* Lysine biosynthesis, DAP aminotransferase pathway, aspartate => lysine (M00527)
* Cysteine biosynthesis, serine => cysteine (M00021)
* Tryptophan biosynthesis, chorismate => tryptophan (M00023)
* Ornithine biosynthesis, glutamate => ornithine (M00028)
* Citrate cycle, first carbon oxidation, oxaloacetate => 2-oxoglutarate (M00010)
* Glycolysis, core module involving three-carbon compounds (M00002)
* PRPP biosynthesis, ribose-5P => PRPP (M00005)
* Pentose phosphate pathway, non-oxidative phase, fructose-6P => ribose-5P (M00007)
* Proline biosynthesis, glutamate => proline (M00015)
* Threonine biosynthesis, aspartate => homoserine => threonine (M00018)
* Leucine biosynthesis, 2-oxoisovalerate => 2-oxoisocaproate (M00432)
* Arginine biosynthesis, ornithine => arginine (M00844)
